Caretonoid metabolism in Rhodotorula toruloides
Subsystem of matlab_r5 (LabFisUFV/lista-GEM), a genome-scale metabolic model of Rhodotorula toruloides. It holds 7 reactions and 2 genes.

reaction | equation | compartment | EC | gene rule | PMID
phytoene synthase | geranylgeranyl diphosphate <=> 15-cis-phytoene + diphosphate | cytoplasm | 2.5.1.32 | RHTO_04605 | -
phytoene dehydrogenase | 15-cis-phytoene + 3 NAD <=> neurosporene + 3 H+ + 3 NADH | cytoplasm | 1.3.99.28 | RHTO_04602 | -
phytoene dehydrogenase | neurosporene + H+ + NADH + oxygen <=> lycopene + 2 H2O + NAD | cytoplasm | 1.3.99.31 | RHTO_04602 | -
phytoene synthase | lycopene <=> gamma-carotene | cytoplasm | 5.5.1.19 | RHTO_04605 | -
phytoene synthase | gamma-carotene <=> beta-carotene | cytoplasm | 5.5.1.19 | RHTO_04605 | -
phytoene synthase | gamma-carotene <=> torulene | cytoplasm | - | RHTO_04605 | -
torularhodin synthase | torulene + oxygen <=> torularhodin | cytoplasm | - | - | -

Genes: RHTO_04605, RHTO_04602